One subsystem of KBase model GCF_000092425.1, a genome-scale metabolic model of Truepera radiovictrix DSM 17093: 15 reactions and 16 genes.
The model file names no subsystems; reactions are grouped by the subsystem or pathway that their identifiers have in BiGG, VMH, KEGG or MetaCyc, so a group may be only a fragment of its pathway.

1. L-Alanine:glyoxylate aminotransferase, EC 2.6.1.44
   L-Alanine + Glyoxalate <-> Pyruvate + Glycine  (cytosol)
   Genes: TRAD_RS06705

2. L-Alanine:NAD+ oxidoreductase (deaminating), EC 1.4.1.1
   H2O + NAD + L-Alanine <-> NADH + NH3 + Pyruvate + H+  (cytosol)
   Genes: TRAD_RS12460

3. (S)-1-pyrroline-5-carboxylate:NAD+ oxidoreductase, EC 1.5.1.12
   2 H2O + NAD + 1-Pyrroline-5-carboxylate <-> NADH + L-Glutamate + H+  (cytosol)
   Genes: TRAD_RS09320

4. L-glutamine:D-fructose-6-phosphate isomerase (deaminating), EC 2.6.1.16
   L-Glutamine + D-fructose-6-phosphate <-> L-Glutamate + D-Glucosamine phosphate  (cytosol)
   Genes: TRAD_RS06730

5. L-Glutamate:NAD+ oxidoreductase (deaminating), EC 1.4.1.2, 1.4.1.3, 1.4.1.4
   H2O + NAD + L-Glutamate <-> NADH + NH3 + 2-Oxoglutarate + H+  (cytosol)
   Genes: TRAD_RS01960

6. 4-Aminobutanoate:2-oxoglutarate aminotransferase, EC 2.6.1.19
   2-Oxoglutarate + GABA <-> L-Glutamate + 4-Oxobutanoate  (cytosol)
   Genes: TRAD_RS00625 and TRAD_RS05460

7. L-Glutamate:ammonia ligase (ADP-forming), EC 6.3.1.2
   ATP + NH3 + L-Glutamate -> ADP + Phosphate + L-Glutamine + H+  (cytosol)
   Genes: TRAD_RS04845

8. L-Glutamine amidohydrolase, EC 3.5.1.2, 3.5.1.38, 6.3.5.4
   H2O + L-Glutamine -> NH3 + L-Glutamate  (cytosol)
   Genes: TRAD_RS10795

9. L-Aspartate:2-oxoglutarate aminotransferase, EC 2.6.1.1
   2-Oxoglutarate + L-Aspartate <-> L-Glutamate + Oxaloacetate  (cytosol)
   Genes: TRAD_RS14765 and TRAD_RS12800 and TRAD_RS10980

10. L-Glutamate:NADP+ oxidoreductase (transaminating), EC 1.4.1.13
   NADP + 2 L-Glutamate <-> NADPH + 2-Oxoglutarate + L-Glutamine + H+  (cytosol)
   Genes: TRAD_RS01065

11. Succinate-semialdehyde:NADP+ oxidoreductase, EC 1.2.1.16, 1.2.1.79
   H2O + NADP + 4-Oxobutanoate -> NADPH + Succinate + 2 H+  (cytosol)
   Genes: TRAD_RS00710

12. Succinate-semialdehyde:NAD+ oxidoreductase, EC 1.2.1.16, 1.2.1.24
   H2O + NAD + 4-Oxobutanoate -> NADH + Succinate + 2 H+  (cytosol)
   Genes: TRAD_RS00710

13. L-Citrulline:L-aspartate ligase (AMP-forming), EC 6.3.4.5
   ATP + L-Aspartate + Citrulline <-> PPi + AMP + 2 H+ + L-Argininosuccinate  (cytosol)
   Genes: TRAD_RS08685

14. 2-(Nomega-L-arginino)succinate arginine-lyase (fumarate-forming), EC 4.3.2.1
   L-Argininosuccinate <-> L-Arginine + Fumarate  (cytosol)
   Genes: TRAD_RS08705

15. L-Aspartate:ammonia ligase (AMP-forming), EC 6.3.1.1, 6.3.5.4
   ATP + NH3 + L-Aspartate -> PPi + AMP + 2 H+ + L-Asparagine  (cytosol)

Subsystem: Alanine, aspartate and glutamate metabolism